# Cardiolipin Biosynthesis CL(i-14:0/17:0/i-17:0/a-21:0) (SMP0691116)

Organism: Rattus norvegicus
Category: Metabolite Pathway / Metabolic
Propagated by homology from SMP0237525

## Summary
Cardiolipin (CL) is an important component of the inner mitochondrial membrane where it constitutes about 20% of the total lipid composition. It is essential for the optimal function of numerous enzymes that are involved in mitochondrial energy metabolism (Wikipedia). Cardiolipin biosynthesis occurs mainly in the mitochondria, but there also exists an alternative synthesis route for CDP-diacylglycerol that takes place in the endoplasmic reticulum. This second route may supplement this pathway. All membrane-localized enzymes are coloured dark green in the image. First, dihydroxyacetone phosphate (or glycerone phosphate) from glycolysis is used by the cytosolic enzyme glycerol-3-phosphate dehydrogenase [NAD(+)] to synthesize sn-glycerol 3-phosphate. Second, the mitochondrial outer membrane enzyme glycerol-3-phosphate acyltransferase esterifies an acyl-group to the sn-1 position of sn-glycerol 3-phosphate to form 1-acyl-sn-glycerol 3-phosphate (lysophosphatidic acid or LPA). Third, the enzyme 1-acyl-sn-glycerol-3-phosphate acyltransferase converts LPA into phosphatidic acid (PA or 1,2-diacyl-sn-glycerol 3-phosphate) by esterifying an acyl-group to the sn-2 position of the glycerol backbone. PA is then transferred to the inner mitochondrial membrane to continue cardiolipin synthesis. Fourth, magnesium-dependent phosphatidate cytidylyltransferase catalyzes the conversion of PA into CDP-diacylglycerol. Fifth, CDP-diacylglycerol--glycerol-3-phosphate 3-phosphatidyltransferase synthesizes phosphatidylglycerophosphate (PGP). Sixth, phosphatidylglycerophosphatase and protein-tyrosine phosphatase dephosphorylates PGP to form phosphatidylglycerol (PG). Last, cardiolipin synthase catalyzes the synthesis of cardiolipin by transferring a phosphatidyl group from a second CDP-diacylglycerol to PG. It requires a divalent metal cation cofactor.

## References
PMID 15057822, PMID 22673903, PMID 15489334, PMID 15632090